1950692.0 (lanl/friendlyNets): Glycine, serine and threonine metabolism
Organism: Bacteroidales bacterium UBA6397
21 reactions and 29 genes.
The model file names no subsystems; reactions are grouped by the subsystem or pathway that their identifiers have in BiGG, VMH, KEGG or MetaCyc, so a group may be only a fragment of its pathway.

- ATP + L-Aspartate <=> 4-Phospho-L-aspartate + ADP in the cytosol. ATP:L-aspartate 4-phosphotransferase (EC 2.7.2.4), encoded by MDA3821410.1 or MDA3822485.1.
- NADPH + H+ + 4-Phospho-L-aspartate => NADP + Phosphate + L-Aspartate4-semialdehyde in the cytosol. L-Aspartate-4-semialdehyde:NADP+ oxidoreductase (phosphorylating) (EC 1.2.1.11), encoded by MDA3821473.1 or MDA3822846.1.
- phosphoserine + H2O => Phosphate + L-Serine in the cytosol. O-phospho-L-serine phosphohydrolase (EC 3.1.3.3), encoded by MDA3823340.1.
- L-Serine => NH3 + Pyruvate in the cytosol. L-serine ammonia-lyase (EC 4.2.1.13, 4.3.1.17, 4.3.1.19), encoded by MDA3823943.1 and MDA3823943.1.
- H2O + Glycine + 5-10-Methylenetetrahydrofolate <=> Tetrahydrofolate + L-Serine in the cytosol. 5,10-Methylenetetrahydrofolate:glycine hydroxymethyltransferase (EC 2.1.2.1), encoded by MDA3821436.1 or MDA3824309.1 or MDA3821913.1.
- L-Serine + Indoleglycerol phosphate => H2O + L-Tryptophan + Glyceraldehyde3-phosphate in the cytosol. L-serine hydro-lyase [adding 1-C-(indol-3-yl)glycerol 3-phosphate; L-tryptophan and glyceraldehyde-3-phosphate-forming] (EC 4.2.1.20), encoded by MDA3823157.1 and MDA3823156.1.
- L-Serine + Homocysteine => (2R)-2-azaniumyl-4-{[(2R)-2-azaniumyl-2-carboxylatoethyl]sulfanyl}butanoate + H2O in the cytosol. L-serine hydro-lyase (adding homocysteine; L-cystathionine-forming) (EC 4.2.1.22), no gene assigned.
- H2O + (2R)-2-azaniumyl-4-{[(2R)-2-azaniumyl-2-carboxylatoethyl]sulfanyl}butanoate => NH3 + L-Cysteine + 2-Oxobutyrate in the cytosol. CYSTAGLY-RXN, no gene assigned.
- Tetrahydrofolate + S-Aminomethyldihydrolipoylprotein => NH3 + 5-10-Methylenetetrahydrofolate + Dihydrolipolprotein in the cytosol. S-aminomethyldihydrolipoylprotein:(6S)-tetrahydrofolate aminomethyltransferase (ammonia-forming) (EC 2.1.2.10), encoded by MDA3822613.1.
- Dihydrolipolprotein + NAD <=> Lipoylprotein + NADH + H+ in the cytosol. dihydrolipoylprotein:NAD+ oxidoreductase (EC 1.8.1.4), encoded by MDA3822126.1.
- Glycine + H+ + Lipoylprotein => S-Aminomethyldihydrolipoylprotein + CO2 in the cytosol. glycine:lipoylprotein oxidoreductase (decarboxylating and acceptor-aminomethylating) (EC 1.4.4.2), encoded by MDA3823714.1 or MDA3821599.1 or MDA3823447.1.
- O-Phospho-L-homoserine + H2O => Phosphate + L-Threonine in the cytosol. O-phospho-L-homoserine phosphate-lyase (adding water;L-threonine-forming) (EC 4.2.3.1, 4.2.99.2), encoded by MDA3823918.1.
- NAD + L-Threonine <=> L-2-Amino-acetoacetate + NADH + H+ in the cytosol. L-Threonine:NAD+ oxidoreductase (EC 1.1.1.103), encoded by MDA3821747.1.
- L-Threonine <=> Glycine + Acetaldehyde in the cytosol. L-threonine acetaldehyde-lyase (glycine-forming) (EC 4.1.2.5), encoded by MDA3821038.1.
- L-Allothreonine <=> Glycine + Acetaldehyde in the cytosol. L-Allothreonine acetaldehyde-lyase (EC 4.1.2.48, 4.1.2.49, 4.1.2.5), encoded by MDA3821038.1.
- Acetyl-CoA + Glycine => CoA + L-2-Amino-acetoacetate in the cytosol. Acetyl-CoA:glycine C-acetyltransferase (EC 2.3.1.29), encoded by MDA3821746.1.
- Glycine + H+ + Succinyl-CoA => CoA + CO2 + 5-Aminolevulinate in the cytosol. Succinyl-CoA:glycine C-succinyl-transferase(decarboxylating) (EC 2.3.1.37), no gene assigned.
- NAD + 3-Phosphoglycerate <=> 3-Phosphonooxypyruvate + NADH + H+ in the cytosol. 3-Phospho-D-glycerate:NAD+ 2-oxidoreductase (EC 1.1.1.95), encoded by MDA3823120.1 or MDA3823592.1.
- 2-Oxoglutarate + phosphoserine <=> L-Glutamate + 3-Phosphonooxypyruvate in the cytosol. 3-Phosphoserine:2-oxoglutarate aminotransferase (EC 2.6.1.52), encoded by MDA3823593.1.
- Cystathionine + H2O => NH3 + L-Cysteine + 2-Oxobutyrate in the cytosol. L-cystathionine cysteine-lyase (deaminating; 2-oxobutanoate-forming) (EC 4.4.1.1), encoded by MDA3823041.1.
- NAD + Choline <=> Betaine aldehyde + NADH + H+ in the cytosol. choline dehydrogenase (EC 1.1.1.1), encoded by MDA3822232.1 or MDA3821900.1 or MDA3821302.1 or MDA3823332.1 or MDA3824282.1.